Pathway: Nicotinate and nicotinamide metabolism - Polynucleobacter sp. SHI8
KEGG pathway poln00760
Organism: Polynucleobacter sp. SHI8 (Prokaryotes > Bacteria > Betaproteobacteria > Polynucleobacter)
Projected from a reference pathway through KEGG orthologs, so not all of it need apply to this organism.
Only part of this genome's gene assignments is listed here.
Class: Metabolism > Metabolism of cofactors and vitamins

NAD biosynthesis, aspartate => quinolinate => NAD (module M00115, complete in this genome):
(1) L-Aspartate => Iminoaspartate. L-Aspartate + Oxygen <=> Iminoaspartate + Hydrogen peroxide (R00481, EC 1.4.3.16). Catalysed by L-aspartate oxidase: nadB (PSHI8_17200).
(2) Iminoaspartate => Quinolinate. Quinolinate + 2 H2O + Orthophosphate <=> Iminoaspartate + Glycerone phosphate (R04292, EC 2.5.1.72). Catalysed by quinolinate synthase: nadA (PSHI8_17180).
(3) Quinolinate => Nicotinate D-ribonucleotide. Nicotinate D-ribonucleotide + Diphosphate + CO2 <=> Quinolinate + 5-Phospho-alpha-D-ribose 1-diphosphate (R03348, EC 2.4.2.19). Catalysed by nicotinate-nucleotide pyrophosphorylase (carboxylating): nadC (PSHI8_17190).
(4) Nicotinate D-ribonucleotide <=> Deamino-NAD+. ATP + Nicotinate D-ribonucleotide <=> Diphosphate + Deamino-NAD+ (R03005, EC 2.7.7.18). Catalysed by nicotinate-nucleotide adenylyltransferase: nadD (PSHI8_05390).
(5) Deamino-NAD+ => NAD+. ATP + Deamino-NAD+ + L-Glutamine + H2O <=> AMP + Diphosphate + NAD+ + L-Glutamate (R00257, EC 6.3.5.1). Catalysed by NAD+ synthase (glutamine-hydrolysing): nadE (PSHI8_17370).

Further reactions:
  6-Hydroxypseudooxynicotine => 2,6-Dihydroxypseudooxynicotine. 6-Hydroxypseudooxynicotine + Acceptor + H2O <=> 2,6-Dihydroxypseudooxynicotine + Reduced acceptor (R07514, EC 1.5.99.14). Catalysed by 6-hydroxypseudooxynicotine dehydrogenase subunit alpha: PSHI8_13820.
  Maleic acid <=> Fumarate (R01087, EC 5.2.1.1). Catalysed by maleate isomerase: PSHI8_07760.
  Succinate semialdehyde => Succinate. Succinate semialdehyde + NAD+ + H2O <=> Succinate + NADH + H+ (R00713, EC 1.2.1.16). Catalysed by succinate-semialdehyde dehydrogenase / glutarate-semialdehyde dehydrogenase: gabD_1 (PSHI8_03180), gabD_2 (PSHI8_04930).
  Succinate semialdehyde => Succinate. Succinate semialdehyde + NADP+ + H2O <=> Succinate + NADPH + H+ (R00714, EC 1.2.1.16, 1.2.1.79). Catalysed by succinate-semialdehyde dehydrogenase / glutarate-semialdehyde dehydrogenase: gabD_1, gabD_2.
  (2R,3S)-2,3-Dimethylmalate <=> Propanoate + Pyruvate (R01355, EC 4.1.3.32). Catalysed by 2,3-dimethylmalate lyase: bcpA (PSHI8_17960).
  Nicotinate D-ribonucleotide => Nicotinate D-ribonucleoside. Nicotinate D-ribonucleotide + H2O <=> Nicotinate D-ribonucleoside + Orthophosphate (R03346, EC 3.1.3.5). Catalysed by 5'/3'-nucleotidase: surE (PSHI8_09730).
  Nicotinamide D-ribonucleotide <=> NAD+. ATP + Nicotinamide D-ribonucleotide <=> Diphosphate + NAD+ (R00137, EC 2.7.7.18). Catalysed by nicotinate-nucleotide adenylyltransferase: nadD.
  NAD+ => NADP+. ATP + NAD+ <=> ADP + NADP+ (R00104, EC 2.7.1.23). Catalysed by NAD+ kinase: nadK (PSHI8_20400).
  NAD+ <=> NADP+. NADPH + NAD+ + H+ <=> NADP+ + NADH + H+ (R13176, EC 7.1.1.1). Catalysed by proton-translocating NAD(P)+ transhydrogenase subunit beta: pntB (PSHI8_20690).
  Nicotinamide D-ribonucleotide => Nicotinamide-beta-riboside. Nicotinamide D-ribonucleotide + H2O <=> Nicotinamide-beta-riboside + Orthophosphate (R02323, EC 3.1.3.5). Catalysed by 5'/3'-nucleotidase: surE.

Modules complete in this genome:
  NAD biosynthesis, aspartate => quinolinate => NAD (M00115)
